A KEGG organism pathway
Organism: Lysinibacillus sp. OF-1 (Prokaryotes > Bacteria > Bacilli > Lysinibacillus)
Genes are placed on KEGG's reference pathway by orthology. The organism may not use every step.
Only part of this genome's gene assignments is listed here.

## Reaction sequence 1 (genes listed for only part of it)
Step 1: Pyruvate => (R)-2-Methylmalate. Reaction R07399.
Step 2: (R)-2-Methylmalate <=> 2-Methylmaleate. (R)-2-Methylmalate <=> 2-Methylmaleate + H2O (R03896, EC 4.2.1.35). Catalysed by 3-isopropylmalate/(R)-2-methylmalate dehydratase large subunit: leuC (NV349_13160); 3-isopropylmalate/(R)-2-methylmalate dehydratase small subunit: leuD (NV349_13155).
Step 3: 2-Methylmaleate <=> D-erythro-3-Methylmalate. 2-Methylmaleate + H2O <=> D-erythro-3-Methylmalate (R03898, EC 4.2.1.35). Catalysed by 3-isopropylmalate/(R)-2-methylmalate dehydratase large subunit: leuC; 3-isopropylmalate/(R)-2-methylmalate dehydratase small subunit: leuD.
Step 4: D-erythro-3-Methylmalate <=> 2-Oxobutanoate. 2-Oxobutanoate + CO2 + NADH + H+ <=> D-erythro-3-Methylmalate + NAD+ (R00994, EC 1.1.1.85). Catalysed by 3-isopropylmalate dehydrogenase: leuB (NV349_13165).

## Further reactions
Pyruvate => (S)-2-Acetolactate. (S)-2-Acetolactate + CO2 <=> 2 Pyruvate (R00226, EC 2.2.1.6). Catalysed by acetolactate synthase I/II/III large subunit: ilvB (NV349_13180); acetolactate synthase I/III small subunit: ilvN (NV349_13175).
Itaconate <=> Itaconyl-CoA. ATP + Itaconate + CoA <=> ADP + Orthophosphate + Itaconyl-CoA (R02404, EC 6.2.1.5). Catalysed by succinyl-CoA synthetase alpha subunit: sucD (NV349_05040); succinyl-CoA synthetase beta subunit: sucC (NV349_05035).

The pathway described above: C5-Branched dibasic acid metabolism - Lysinibacillus sp. OF-1
KEGG pathway lyo00660
Class: Metabolism > Carbohydrate metabolism
